Cardiolipin Biosynthesis CL(14:1(11Z)/14:1(11Z)/16:1(9Z)/20:1(13Z)) (SMP0008573, PW009431)

Organism: Saccharomyces cerevisiae
Category: Metabolite Pathway / Metabolic

Steps:
1. Hydrogen Ion + Glycerone phosphate + NADPH => NADP + Glycerol 3-phosphate
2. (2E)-Hexadecenoyl-CoA + Glycerol 3-phosphate => Coenzyme A + 1-palmitoylglycerol 3-phosphate; enzyme: Glycerol-3-phosphate O-acyltransferase (GPT2, SCT1)
3. Palmityl-CoA + 1-palmitoylglycerol 3-phosphate => Coenzyme A + PA(14:1(11Z)/14:1(11Z)); enzyme: oleoyl-CoA: lysophosphatidate acyltransferase (LOA1, ALE1, TGL4, SLC1, TGL5)
4. Transport: PA(14:1(11Z)/14:1(11Z)) [Mitochondrial Outer Membrane] => PA(14:1(11Z)/14:1(11Z)) [Inner Membrane]; transporter: Ups1/Mdm35p heterodimer (UPS1, MDM35)
5. Transport: PA(14:1(11Z)/14:1(11Z)) [Endoplasmic Reticulum] => PA(14:1(11Z)/14:1(11Z)) [Mitochondrial Outer Membrane]; transporter: ERMES COMPLEX (MMM1, MDM12, MDM10, MDM34)
6. Cytidine triphosphate + PA(14:1(11Z)/14:1(11Z)) + Hydrogen Ion => Pyrophosphate + CDP-DG(14:1(11Z)/14:1(11Z)); enzyme: Phosphatidate cytidylyltransferase (CDS1, TAM41); EC 2.7.7.41
7. CDP-DG(14:1(11Z)/14:1(11Z)) + Glycerol 3-phosphate => Cytidine monophosphate + PGP(16:0/16:0) + Hydrogen Ion; enzyme: CDP-diacylglycerol--glycerol-3-phosphate 3-phosphatidyltransferase (PGS1); EC 2.7.8.5
8. Water + PGP(16:0/16:0) => PG(16:0/16:0) + Phosphate; enzyme: Phosphatidylglycerophosphatase GEP4, mitochondrial (GEP4); EC 3.1.3.27
9. PG(16:0/16:0) + CDP-DG(16:1(9Z)/20:1(13Z)) => Cytidine monophosphate + Hydrogen Ion + CL(14:1(11Z)/14:1(11Z)/16:1(9Z)/20:1(13Z)); enzyme: Cardiolipin synthase (CMP-forming) (CRD1); EC 2.7.8.41
10. CL(14:1(11Z)/14:1(11Z)/16:1(9Z)/20:1(13Z)) => CL(14:1(11Z)/14:1(11Z)/16:1(9Z)/20:1(13Z)) (the change is not specified)
11. CL(14:1(11Z)/14:1(11Z)/16:1(9Z)/20:1(13Z)) => 1-MLCL(0:0/16:0/16:0/16:0); enzyme: lipase Cldp1 (CENPK1137D_3078)
12. 1-MLCL(0:0/16:0/16:0/16:0) => 2-MLCL(16:0/16:0/16:0/0:0)
13. 2-MLCL(16:0/16:0/16:0/0:0) => 2-MLCL(16:0/16:0/16:0/0:0) (the change is not specified)
14. 2-MLCL(16:0/16:0/16:0/0:0) => CL(14:1(11Z)/14:1(11Z)/16:1(9Z)/20:1(13Z)); enzyme: transacylase Taz1p (CENPK1137D_1833)

Proteins:
Glycerol-3-phosphate O-acyltransferase 2 (GPT2, P36148); Glycerol-3-phosphate O-acyltransferase 1 (SCT1, P32784); acyl-CoA:lyso-phospholipid acyltransferase (ALE1, Q08548); Probable 1-acyl-sn-glycerol-3-phosphate acyltransferase (SLC1, P33333); Lipase 4 (TGL4, P36165); Lysophosphatidic acid:oleoyl-CoA acyltransferase 1 (LOA1, Q06508); Lipase 5 (TGL5, Q12043); CDP-diacylglycerol--glycerol-3-phosphate 3-phosphatidyltransferase (PGS1, P25578); Phosphatidate cytidylyltransferase, mitochondrial (TAM41, P53230); Phosphatidylglycerophosphatase GEP4, mitochondrial (GEP4, P38812); Protein UPS1, mitochondrial (UPS1, Q05776); Mitochondrial distribution and morphology protein 34 (MDM34, P53083); Phosphatidate cytidylyltransferase (CDS1, P38221); Mitochondrial distribution and morphology protein 35 (MDM35, O60200); Maintenance of mitochondrial morphology protein 1 (MMM1, P41800); Mitochondrial distribution and morphology protein 10 (MDM10, P18409); Mitochondrial distribution and morphology protein 12 (MDM12, Q92328); Cardiolipin synthase (CMP-forming) (CRD1, Q07560); lipase Cldp1 (CENPK1137D_3078, N1P9W4); transacylase Taz1p (CENPK1137D_1833, N1NWI7)

Metabolites:
(2E)-Hexadecenoyl-CoA; 1-MLCL(0:0/16:0/16:0/16:0); 1-palmitoylglycerol 3-phosphate; 2-MLCL(16:0/16:0/16:0/0:0); CDP-DG(14:1(11Z)/14:1(11Z)); CDP-DG(16:1(9Z)/20:1(13Z)); CL(14:1(11Z)/14:1(11Z)/16:1(9Z)/20:1(13Z)); Coenzyme A; Cytidine monophosphate; Cytidine triphosphate; Glycerol 3-phosphate; Glycerone phosphate; Hydrogen Ion; NADP; NADPH; PA(14:1(11Z)/14:1(11Z)); PG(16:0/16:0); PGP(16:0/16:0); Palmityl-CoA; Phosphate; Pyrophosphate; Water

Summary:
The biosynthesis of cardiolipin (CL) begins in the endoplasmic reticulum. Glycerone phosphate interacts with an NADPH resulting in the release of NADP and glycerol 3-phosphate. Glycerol 3-phosphate reacts with glycerol-3-phosphate O-acyltransferase resulting in the release of 1-acyl-sn-glycerol 3-phosphate (lysophosphatidic acid or LysoPA). The resulting compound reacts with an acyl-CoA via lysophosphatidate acyltransferase, resulting in the release of a phosphatidic acid (PA or 1,2-diacyl-sn-glycerol 3-phosphate). Phosphatidic acid is transported to the mitochondrial outer membrane. Once in, it gets transported into the mitochondrial inner membrane. The phosphatidic acid reacts with cytidine triphosphate through a phosphatidate cytidyltransferase resulting in the release of a CDP-diacylglycerol (CDP-DG). The resulting compound reacts with a glycerol 3-phosphate through a CDP-diacylglycerol-glycerol-3-phosphate 3-phosphatidyltransferase resulting in the release of cytidine monophosphate and phosphatidylglycerophosphate (PGP). PGP reacts with phosphatidylglycerophosphatase GEP4 resulting in the release of phosphatidylglycerol (PG). PG reacts with a CDP-DG through a cardiolipin synthase resulting in the release of CL and cytidine monophosphate. Cardiolipin remodelling begins with the removal of an acyl chain to form 1-monolysocardiolipin (1-MLCL) via the lipase Cld1p. This is followed by the enzyme Taz1p transferring an acyl chain from a phospholipid (e.g. phosphatidylcholine) to reform cardiolipin.

References:
PMID 8196651, PMID 7961476, PMID 15210723, PMID 7476212, PMID 8789261, PMID 9169874, PMID 11544256, PMID 8196765, PMID 24374639, PMID 7608137, PMID 1332308, PMID 8972579, PMID 8203164